One subsystem of bin_143 (David-Lee86/min-com-choc), a genome-scale metabolic model of an organism or community that the file does not name: 6 reactions and 6 genes.

reaction | equation | compartment | EC | gene rule | PMID
1-Deoxy-D-xylulose-5-phosphate pyruvate-lyase (carboxylating) | H+ + pyruvate + D-glyceraldehyde 3-phosphate -> 1-deoxy-D-xylulose 5-phosphate + CO2 | cytosol | - | (bin_143_contig7_60045_61127_+) or (bin_143_contig7_59863_60063_+) or (bin_143_contig7_61013_61849_+) | -
thiazole synthase | 1-deoxy-D-xylulose 5-phosphate + 2-iminoacetate + a thiocarboxylated-[ThiS sulfur-carrier protein] -> 2-[(2R,5Z)-2-carboxy-4-methylthiazol-5(2H)-ylidene]ethyl phosphate + 2 H2O + a [ThiS sulfur-carrier protein] | cytosol | - | (bin_143_contig2_142176_142781_-) or (bin_143_contig2_142004_142171_-) | -
ATP:[ThiS] adenylyltransferase | a [ThiS sulfur-carrier protein] + ATP + H+ -> a carboxy-adenylated-[ThiS sulfur-carrier protein] + diphosphate | cytosol | - | - | -
RXN-9788 | a [ThiI sulfur-carrier protein]-S-sulfanyl-L-cysteine + a carboxy-adenylated-[ThiS sulfur-carrier protein] + 2 a reduced ferredoxin [iron-sulfur] cluster -> a thiocarboxylated-[ThiS sulfur-carrier protein] + a [ThiI sulfur-carrier protein]-L-cysteine + AMP + 2 an oxidized ferredoxin [iron-sulfur] cluster | cytosol | - | - | -
cysteine:[ThiI sulfur-carrier protein]-L-cysteine sulfurtransferase desulfurase | L-cysteine + a [ThiI sulfur-carrier protein]-L-cysteine -> L-alanine + a [ThiI sulfur-carrier protein]-S-sulfanyl-L-cysteine | cytosol | - | bin_143_contig9_55611_56879_- | -
2-iminoacetate synthase | S-adenosyl-L-methionine + L-tyrosine + NADPH -> 2-iminoacetate + 4-methylphenol + 5'-deoxyadenosine + L-methionine + NADP+ + H+ | cytosol | - | - | -

Genes: bin_143_contig2_142176_142781_-, bin_143_contig2_142004_142171_-, bin_143_contig9_55611_56879_-, bin_143_contig7_60045_61127_+, bin_143_contig7_59863_60063_+, bin_143_contig7_61013_61849_+

Subsystem: thiazole component of thiamine diphosphate biosynthesis I